AGORA2 Escherichia coli BCE019 MS 13: Toluene degradation
Organism: Escherichia coli BCE019 MS 13
4 reactions and 4 genes.

1. (3S)-3-Hydroxyacyl-CoA:NAD+ oxidoreductase
   (Hydroxymethylphenyl)succinyl-CoA + Nicotinamide adenine dinucleotide <=> Benzoylsuccinyl-CoA + proton + Nicotinamide adenine dinucleotide - reduced  (cytosol)
   Genes: ECBCE019MS13_RS04050 or ECBCE019MS13_RS12115

2. 3-Methylbenzaldehyde: NADP+ Oxidoreductase
   3-Methylbenzaldehyde + Water + Nicotinamide adenine dinucleotide phosphate <=> 2 proton + m-toluate + Nicotinamide adenine dinucleotide phosphate - reduced  (cytosol)
   Genes: WP_001699042.1

3. benzaldehyde:NADP+ oxidoreductase
   Benzaldehyde + Water + Nicotinamide adenine dinucleotide phosphate <=> benzoate + 2 proton + Nicotinamide adenine dinucleotide phosphate - reduced  (cytosol)
   Genes: WP_001699042.1

4. 4-Carboxymethyl-4-methylbut-2-en-1,4-olide methylmutase
   4-Methylmuconolactone <=> 3-Methylmuconolactone  (cytosol)
   Genes: WP_001351650.1